AGORA2 Helicobacter pylori Hp H 1: Glutathione metabolism
Organism: Helicobacter pylori Hp H 1
8 reactions and 7 genes.
Reactions are grouped by the subsystem they have in other AGORA2 strains.

- L-3-Cyanoalanine + L-glutamate + H+ ⇌ gamma-Glutamyl-beta-cyanoalanine + H2O in the cytoplasm. (5-Glutamyl)-peptide:amino-acid 5-glutamyltransferase (EC 2.3.2.2), encoded by HPHPH1_RS08080. MetaNetX MNXR74185.
- L-3-Cyanoalanine + L-glutamate + 2 H+ → gamma-Glutamyl-3-aminopropiononitrile + CO2 + H2O in the cytoplasm. (5-Glutamyl)-peptide:amino-acid 5-glutamyltransferase (EC 2.3.2.2), encoded by HPHPH1_RS08080. MetaNetX MNXR79647.
- L-cysteinylglycine + H2O → L-cysteine + Glycine in the cytoplasm. Alanyl Aminopeptidase (Cys-Gly) (EC 3.4.11.1, 3.4.11.2, 3.4.11.23, 3.4.13.-, 3.4.13.18), encoded by WP_001923817.1 or HPHPH1_RS08780 or HPHPH1_RS05410. Rhea 28786; KEGG R00899; MetaNetX MNXR95828.
- ATP + L-cysteine + L-glutamate → ADP + gamma-L-Glutamyl-L-cysteine + H+ + phosphate in the cytoplasm. Gamma-Glutamylcysteine Synthetase (EC 6.3.2.2), no gene assigned. Rhea 13288; KEGG R00894; MetaNetX MNXR100074.
- ATP + gamma-L-Glutamyl-L-cysteine + Glycine → ADP + Reduced glutathione + H+ + phosphate in the cytoplasm. Glutathione Synthetase (EC 6.3.2.3), no gene assigned. Rhea 13560; KEGG R00497; MetaNetX MNXR100450.
- (gamma-Glutamylcysteine)n-glycine + Reduced glutathione ⇌ [Glu(-Cys)]n+1-Gly + Glycine in the cytoplasm. Glutathione:poly(4-glutamyl-cysteinyl)glycine 4-glutamylcysteinyltransferase, encoded by WP_001923694.1.
- L-cysteinylglycine + L-glutamate → Reduced glutathione + H2O in the cytoplasm. Gamma-glutamyltransferase (EC 2.3.2.2), encoded by HPHPH1_RS08080. MetaNetX MNXR31648.
- N1,N8-Bis(glutathionyl)spermidine + Hydroperoxide ⇌ H2O + ROH + Trypanothione disulfide in the cytoplasm. trypanothione:hydroperoxide oxidoreductase, encoded by WP_001922786.1 or WP_000961643.1.

Genes: HPHPH1_RS08080, WP_001923817.1, HPHPH1_RS08780, HPHPH1_RS05410, WP_001923694.1, WP_001922786.1, WP_000961643.1